Path2Models BMID000000140444: Pyrimidine metabolism
Organism: Haloterrigena turkmenica (strain ATCC 51198 / DSM 5511 / NCIMB 13204 / VKM B-1734)
47 reactions and 76 genes.
The model assigns no subsystems; reactions are grouped by the KEGG pathway of their KEGG reaction, so a group may be only a fragment of its pathway. Arrows are two-way because the pipeline did not curate directions.

- UDP + ADP <=> ATP + UMP(2-) in the intracellular. ATP:UMP phosphotransferase (EC 2.7.4.14, 2.7.4.22, 2.7.4.25, 2.7.4.4), encoded by pyrH [Htur_3479] or cmk [Htur_1945] or cmk [Htur_2255] or MetaCyc_GH7B_2589_MONOMER or MetaCyc_GH7B_1980_MONOMER or MetaCyc_GH7B_2297_MONOMER or MetaCyc_GH7B_3537_MONOMER.
- uracil + 5-phosphoribosyl diphosphate <=> diphosphate(3-) + UMP(2-) in the intracellular. UMP:diphosphate phospho-alpha-D-ribosyltransferase (EC 2.4.2.9), encoded by upp [Htur_0119] or MetaCyc_GH7B_119_MONOMER.
- orotate + 5-phosphoribosyl diphosphate <=> diphosphate(3-) + orotidine 5'-phosphate(3-) in the intracellular. Orotidine-5'-phosphate:diphosphate phospho-alpha-D-ribosyl-transferase (EC 2.4.2.10), encoded by gfcR [Htur_2583] or pyrE [Htur_2783] or MetaCyc_GH7B_2836_MONOMER.
- H(+) + orotidine 5'-phosphate(3-) <=> CO(2) + UMP(2-) in the intracellular. orotidine-5'-phosphate carboxy-lyase (UMP-forming) (EC 4.1.1.23), encoded by pyrF [Htur_2203] or MetaCyc_GH7B_2243_MONOMER.
- H2O + UMP(2-) <=> uridine + phosphate in the intracellular. Uridine 5'-monophosphate phosphohydrolase (EC 3.1.3.1, 3.1.3.2, 3.1.3.25, 3.1.3.31, 3.1.3.5, 3.1.4.16), encoded by surE [Htur_1422] or surE [Htur_1478].
- uridine + phosphate <=> uracil + alpha-D-ribose 1-phosphate(2-) in the intracellular. Uridine:phosphate alpha-D-ribosyltransferase (EC 2.4.2.2, 2.4.2.3), encoded by HTUR_RS02845 [Htur_0567] or HTUR_RS12160 [Htur_2464] or MetaCyc_GH7B_2510_MONOMER.
- H(+) + H2O + cytosine <=> NH4(+) + uracil in the intracellular. Cytosine aminohydrolase (EC 3.5.4.1), no gene assigned.
- H(+) + H2O + CTP(3-) <=> UTP (3-) + NH4(+) in the intracellular. CTP aminohydrolase (EC 3.5.4.13), encoded by dcd [Htur_1470].
- 2 H(+) + CTP(3-) + ADP + phosphate <=> UTP (3-) + NH4(+) + ATP in the intracellular. UTP:ammonia ligase (ADP-forming) (EC 6.3.4.2), encoded by pyrG [Htur_0760].
- H(+) + H2O + cytidine <=> NH4(+) + uridine in the intracellular. Cytidine aminohydrolase (EC 3.5.4.5), encoded by cdd [Htur_2461] or MetaCyc_GH7B_2507_MONOMER.
- H(+) + H2O + dCTP(3-) <=> NH4(+) + dUTP(3-) in the intracellular. dCTP aminohydrolase (EC 3.5.4.13, 3.5.4.14), encoded by dcd [Htur_1470] or MetaCyc_GH7B_1498_MONOMER.
- H2O + dUTP(3-) <=> H(+) + diphosphate(3-) + dUMP in the intracellular. dUTP nucleotidohydrolase (EC 3.6.1.19, 3.6.1.23), encoded by HTUR_RS16655 [Htur_3384] or rdgB [Htur_3048] or MetaCyc_GH7B_3442_MONOMER.
- dUDP + ADP <=> dUMP + ATP in the intracellular. ATP:dUMP phosphotransferase (EC 2.7.4.14, 2.7.4.22, 2.7.4.25, 2.7.4.4, 2.7.4.9, 2.7.4.-), encoded by tmk [Htur_0637].
- (6R)-5,10-methylenetetrahydrofolate + dUMP <=> dTMP + dihydrofolate(2-) in the intracellular. 5,10-Methylenetetrahydrofolate:dUMP C-methyltransferase (EC 2.1.1.45), encoded by thyA [Htur_1682] or MetaCyc_GH7B_1713_MONOMER.
- dTDP + ADP <=> dTMP + ATP in the intracellular. ATP:dTMP phosphotransferase (EC 2.7.4.12, 2.7.4.9), encoded by tmk [Htur_0637] or MetaCyc_GH7B_656_MONOMER.
- H2O + dTMP <=> thymidine + phosphate in the intracellular. Thymidylate 5'-phosphohydrolase (EC 3.1.3.35, 3.1.3.5), encoded by surE [Htur_1422] or surE [Htur_1478].
- diphosphate(3-) + A 3'-phosphopolynucleotide <=> UTP (3-) + A 3'-phosphopolynucleotide in the intracellular. UTP:RNA uridylyltransferase (EC 2.7.7.48, 2.7.7.52, 2.7.7.6), encoded by HTUR_RS01730 [Htur_0350] or HTUR_RS01735 [Htur_0351] or rpoB [Htur_0352] or HTUR_RS01745 [Htur_0353] or rpoA2 [Htur_0354] or HTUR_RS07275 [Htur_1482] or HTUR_RS08805 [Htur_1793] or HTUR_RS11780 [Htur_2389] or HTUR_RS12575 [Htur_2546] or HTUR_RS12580 [Htur_2547] or HTUR_RS12605 [Htur_2551] or HTUR_RS16995 [Htur_3454] or spt4 [Htur_3455] or HTUR_RS06590 [Htur_1343] or HTUR_RS10360 [Htur_2105].
- A 3'-phosphopolynucleotide + CTP(3-) <=> diphosphate(3-) + A 3'-phosphopolynucleotide in the intracellular. CTP:RNA cytidylyltransferase (DNA-directed) (EC 2.7.7.48, 2.7.7.6), encoded by HTUR_RS01730 [Htur_0350] or HTUR_RS01735 [Htur_0351] or rpoB [Htur_0352] or HTUR_RS01745 [Htur_0353] or rpoA2 [Htur_0354] or HTUR_RS07275 [Htur_1482] or HTUR_RS08805 [Htur_1793] or HTUR_RS11780 [Htur_2389] or HTUR_RS12575 [Htur_2546] or HTUR_RS12580 [Htur_2547] or HTUR_RS12605 [Htur_2551] or HTUR_RS16995 [Htur_3454] or spt4 [Htur_3455] or HTUR_RS06590 [Htur_1343] or HTUR_RS10360 [Htur_2105].
- diphosphate(3-) + DNA <=> dCTP(3-) + DNA in the intracellular. Deoxycytidine triphosphate:DNA deoxynucleotidyltransferase (DNA-directed) (EC 2.7.7.7), encoded by HTUR_RS00020 [Htur_0004] or priL [Htur_0159] or HTUR_RS07350 [Htur_1499] or HTUR_RS18190 [Htur_3690].
- H(+) + ATP + dCDP <=> dCTP(3-) + ADP in the intracellular. ATP:dCDP phosphotransferase (EC 2.7.4.6), encoded by ndk [Htur_2524] or MetaCyc_GH7B_2573_MONOMER.
- diphosphate(3-) + DNA <=> dTTP(3-) + DNA in the intracellular. deoxythymidine triphosphate:DNA deoxynucleotidyltransferase (DNA-directed) (EC 2.7.7.7), encoded by HTUR_RS00020 [Htur_0004] or priL [Htur_0159] or HTUR_RS07350 [Htur_1499] or HTUR_RS18190 [Htur_3690].
- H(+) + dTDP + ATP <=> dTTP(3-) + ADP in the intracellular. ATP:dTDP phosphotransferase (EC 2.7.4.6), encoded by ndk [Htur_2524] or MetaCyc_GH7B_2573_MONOMER.
- H(+) + diphosphate(3-) + UMP(2-) <=> UTP (3-) + H2O in the intracellular. Uridine triphosphate pyrophosphohydrolase (EC 3.1.3.31, 3.1.4.1, 3.6.1.19, 3.6.1.23, 3.6.1.8, 3.6.1.9), encoded by rdgB [Htur_3048].
- H(+) + UDP + ATP <=> UTP (3-) + ADP in the intracellular. ATP:UDP phosphotransferase (EC 2.7.4.6), encoded by ndk [Htur_2524].
- 2 H(+) + CTP(3-) + ADP + L-glutamate + phosphate <=> UTP (3-) + H2O + ATP + L-glutamine zwitterion in the intracellular. UTP:L-glutamine amido-ligase (ADP-forming) (EC 6.3.4.2), encoded by pyrG [Htur_0760] or MetaCyc_GH7B_780_MONOMER.
- H2O + 2 ATP + L-glutamine zwitterion + bicarbonate <=> 2 H(+) + carbamoyl phosphate(2-) + 2 ADP + L-glutamate + phosphate in the intracellular. hydrogen-carbonate:L-glutamine amido-ligase (ADP-forming, carbamate-phosphorylating) (EC 6.3.5.5), encoded by carA [Htur_0779] or carB [Htur_3296] or MetaCyc_GH7B_799_MONOMER or MetaCyc_GH7B_1760_MONOMER or MetaCyc_GH7B_3354_MONOMER.
- H(+) + N-carbamoyl-L-aspartate(2-) + phosphate <=> carbamoyl phosphate(2-) + L-aspartate(1-) in the intracellular. carbamoyl-phosphate:L-aspartate carbamoyltransferase (EC 2.1.3.2), encoded by pyrI [Htur_1663] or pyrB [Htur_1664] or MetaCyc_GH7B_1694_MONOMER or MetaCyc_GH7B_1695_MONOMER.
- H(+) + ATP + dUDP <=> dUTP(3-) + ADP in the intracellular. ATP:dUDP phosphotransferase (EC 2.7.4.6), encoded by ndk [Htur_2524] or MetaCyc_GH7B_2573_MONOMER.
- H(+) + H2O + 2'-deoxycytidine <=> NH4(+) + 2'-deoxyuridine in the intracellular. Deoxycytidine aminohydrolase (EC 3.5.4.14, 3.5.4.5), encoded by cdd [Htur_2461].
- H(+) + uridine + GTP <=> H(+) + GDP(2-) + UMP(2-) in the intracellular. GTP:uridine 5'-phosphotransferase (EC 2.7.1.48), no gene assigned.
- H(+) + cytidine + GTP <=> H(+) + GDP(2-) + CMP in the intracellular. GTP:cytidine 5'-phosphotransferase (EC 2.7.1.-, 2.7.1.48), no gene assigned.
- H2O + pseudouridine 5'-phosphate(2-) <=> uracil + D-ribose 5-phosphate in the intracellular. uracil hydro-lyase (adding D-ribose 5-phosphate;pseudouridine-5'-phosphate-forming) (EC 3.2.-.-, 4.2.1.70), encoded by MetaCyc_GH7B_760_MONOMER or MetaCyc_GH7B_2298_MONOMER.
- orotate + succinate(2-) <=> (S)-dihydroorotate + fumarate(2-) in the intracellular. (S)-dihydroorotate:fumarate oxidoreductase (EC 1.3.98.1), encoded by HTUR_RS24360 [Htur_5166] or MetaCyc_GH7B_5133_MONOMER.
- H2O + (S)-dihydroorotate <=> H(+) + N-carbamoyl-L-aspartate(2-) in the intracellular. (S)-dihydroorotate amidohydrolase (EC 3.5.2.3), encoded by allB [Htur_5168] or MetaCyc_GH7B_3354_MONOMER.
- orotate + a quinol <=> a quinone + (S)-dihydroorotate in the intracellular. (S)-dihydroorotate:quinone oxidoreductase (EC 1.3.5.2), encoded by HTUR_RS24360 [Htur_5166].
- H(+) + NADH(2-) + orotate <=> (S)-dihydroorotate + NAD(+) in the intracellular. (S)-dihydroorotate:NAD+ oxidoreductase (EC 1.3.1.14, 1.3.3.2, 1.3.99.11), encoded by HTUR_RS24360 [Htur_5166] or MetaCyc_GH7B_5133_MONOMER.
- H2O + 5,6-dihydrouracil <=> H(+) + N-carbamoyl-beta-alaninate in the intracellular. 5,6-Dihydrouracil amidohydrolase (EC 3.5.2.2), encoded by HTUR_RS19460 [Htur_3951].
- H(+) + CDP + ATP <=> CTP(3-) + ADP in the intracellular. ATP:CDP phosphotransferase (EC 2.7.4.3, 2.7.4.6), encoded by ndk [Htur_2524] or MetaCyc_GH7B_2573_MONOMER.
- CDP + ADP <=> ATP + CMP in the intracellular. ATP:CMP phosphotransferase (EC 2.7.4.14, 2.7.4.25, 2.7.4.3), encoded by cmk [Htur_1945] or cmk [Htur_2255] or MetaCyc_GH7B_1980_MONOMER or MetaCyc_GH7B_2297_MONOMER.
- H2O + CMP <=> cytidine + phosphate in the intracellular. Cytidine-5'-monophosphate phosphohydrolase (EC 3.1.3.1, 3.1.3.2, 3.1.3.5), encoded by surE [Htur_1422] or surE [Htur_1478].
- H2O + 5,6-dihydrothymine <=> H(+) + 3-ureido-isobutyrate in the intracellular. 5,6-Dihydrothymine amidohydrolase (EC 3.5.2.2), encoded by HTUR_RS19460 [Htur_3951].
- thioredoxin + UDP <=> thioredoxin disulfide + H2O + dUDP in the intracellular. 2'-Deoxyuridine 5'-diphosphate:oxidized-thioredoxin 2'-oxidoreductase (EC 1.17.4.1), encoded by HTUR_RS10515 [Htur_2137] or HTUR_RS20260 [Htur_4131] or HTUR_RS24170 [Htur_5125] or MetaCyc_GH7B_4196_MONOMER or MetaCyc_GH7B_2176_MONOMER.
- H(+) + thioredoxin disulfide + NADPH <=> thioredoxin + NADP(+) in the intracellular. NADPH:oxidized-thioredoxin oxidoreductase (EC 1.6.4.5, 1.8.1.9), encoded by HTUR_RS12025 [Htur_2437] or HTUR_RS15350 [Htur_3112] or HTUR_RS20670 [Htur_4219] or MetaCyc_GH7B_801_MONOMER or MetaCyc_GH7B_2483_MONOMER.
- thioredoxin + CDP <=> thioredoxin disulfide + H2O + dCDP in the intracellular. 2'-Deoxycytidine diphosphate:oxidized-thioredoxin 2'-oxidoreductase (EC 1.17.4.1), encoded by HTUR_RS10515 [Htur_2137] or HTUR_RS20260 [Htur_4131] or HTUR_RS24170 [Htur_5125] or MetaCyc_GH7B_4196_MONOMER or MetaCyc_GH7B_2176_MONOMER.
- dCDP + ADP <=> dCMP(2-) + ATP in the intracellular. ATP:dCMP phosphotransferase (EC 2.7.4.14, 2.7.4.25, 2.7.4.-), encoded by cmk [Htur_1945] or cmk [Htur_2255] or MetaCyc_GH7B_1980_MONOMER or MetaCyc_GH7B_2297_MONOMER.
- H2O + dCMP(2-) <=> 2'-deoxycytidine + phosphate in the intracellular. 2'-Deoxycytidine 5'-monophosphate phosphohydrolase (EC 3.1.3.-, 3.1.3.5), encoded by surE [Htur_1422] or surE [Htur_1478].
- H2O + dCDP <=> H(+) + dCMP(2-) + phosphate in the intracellular. dCDP nucleotidohydrolase (EC 3.6.1.12, 3.6.1.15, 3.6.1.19, 3.6.1.6, 3.6.1.9), encoded by cmk [Htur_1945] or cmk [Htur_2255].